One subsystem of NP_bin_49_pep (JianfengLiu1/Biohydrogen_GEMs_iMeta), a genome-scale metabolic model of an organism or community that the file does not name: 15 reactions and 14 genes.
The model file names no subsystems; reactions are grouped by the subsystem or pathway that their identifiers have in BiGG, VMH, KEGG or MetaCyc, so a group may be only a fragment of its pathway.

reaction | equation | compartment | EC | gene rule | PMID
Enolase | D-Glycerate 2-phosphate <-> H2O + Phosphoenolpyruvate | cytosol | 4.2.1.11 | NP_bin_49_GM000474 | -
Glucose 6 phosphate isomerase | Beta D glucose 6 phosphate <-> D-Fructose 6-phosphate | cytosol | 5.3.1.9 | NP_bin_49_GM000452 | -
Phosphofructokinase | ATP + D-Fructose 6-phosphate -> ADP + D-Fructose 1,6-bisphosphate + H+ | cytosol | 2.7.1.11 | NP_bin_49_GM000132 or NP_bin_49_GM001002 | -
Fructose-bisphosphate aldolase | D-Fructose 1,6-bisphosphate <-> Dihydroxyacetone phosphate + Glyceraldehyde 3-phosphate | cytosol | 4.1.2.13 | NP_bin_49_GM000871 | -
Triose-phosphate isomerase | Dihydroxyacetone phosphate <-> Glyceraldehyde 3-phosphate | cytosol | 5.3.1.1 | NP_bin_49_GM000838 or NP_bin_49_GM001062 | -
Glyceraldehyde-3-phosphate dehydrogenase | Glyceraldehyde 3-phosphate + Nicotinamide adenine dinucleotide + Phosphate <-> 3-Phospho-D-glyceroyl phosphate + H+ + Nicotinamide adenine dinucleotide - reduced | cytosol | 1.2.1.12, 1.2.1.59 | NP_bin_49_GM000532 or NP_bin_49_GM001323 | -
Glyceraldehyde-3-phosphate dehydrogenase (NAD(P)+) (phosphorylating) | 3-Phospho-D-glyceroyl phosphate + H+ + Nicotinamide adenine dinucleotide phosphate - reduced -> Glyceraldehyde 3-phosphate + Nicotinamide adenine dinucleotide phosphate + Phosphate | cytosol | 1.2.1.13, 1.2.1.59 | NP_bin_49_GM000532 | -
Phosphoglycerate kinase | 3-Phospho-D-glycerate + ATP <-> 3-Phospho-D-glyceroyl phosphate + ADP | cytosol | 2.7.2.3 | NP_bin_49_GM001062 | -
Glucose-6-phosphate isomerase | D-Glucose 6-phosphate <-> D-Fructose 6-phosphate | cytosol | 5.3.1.9 | NP_bin_49_GM000452 | -
Glucose-6-phosphateisomerase,glycosome | Alpha-D-glucose 6 phosphate <-> D-Fructose 6-phosphate | cytosol | - | NP_bin_49_GM000452 | -
Hexokinase (D-glucose:ATP) | ATP + D-Glucose -> ADP + D-Glucose 6-phosphate + H+ | cytosol | 2.7.1.1, 2.7.1.2 | NP_bin_49_GM001185 | -
Phosphoglycerate mutase | D-Glycerate 2-phosphate <-> 3-Phospho-D-glycerate | cytosol | 5.4.2.1, 5.4.2.11, 5.4.2.12 | NP_bin_49_GM000378 | -
Pyruvate-ferredoxin oxidoreductase | Coenzyme A + 2 Oxidized ferredoxin + Pyruvate -> Acetyl-CoA + CO2 + 2 Reduced ferredoxin + H+ | cytosol | 1.2.7.1, 1.2.7.11 | NP_bin_49_GM001106 and NP_bin_49_GM001325 | -
1,4-alpha-glucan branching enzyme (glycogen -> bglycogen) | Glycogen C6H10O5 -> Branching glycogen | cytosol | 2.4.1.18 | NP_bin_49_GM001078 | -
Glycogen debranching enzyme (bglycogen -> glycogen) | Branching glycogen -> Glycogen C6H10O5 | cytosol | 2.4.1.18 | - | -

Genes: NP_bin_49_GM000474, NP_bin_49_GM000871, NP_bin_49_GM000452, NP_bin_49_GM000532, NP_bin_49_GM001323, NP_bin_49_GM001078, NP_bin_49_GM001185, NP_bin_49_GM000132, NP_bin_49_GM001002, NP_bin_49_GM001062, NP_bin_49_GM000378, NP_bin_49_GM001106, NP_bin_49_GM001325, NP_bin_49_GM000838

Subsystem: Glycolysis / Gluconeogenesis